One subsystem of ecModel (SysBioChalmers/EnzymeConstrained_humanModels), a genome-scale metabolic model of Homo sapiens: 129 reactions and 133 genes.
The model file names no subsystems; reactions are grouped by the subsystem or pathway that their identifiers have in BiGG, VMH, KEGG or MetaCyc, so a group may be only a fragment of its pathway.

reaction | equation | compartment | EC | gene rule | PMID
HMR_8224 | acetyl-CoA + GD3 -> 9-O-acetylated-GD3 + CoA | cytosol | - | SLC33A1 | -
HMR_8227 | acetyl-CoA + GT3 -> 9-O-acetylated-GT3 + CoA | cytosol | - | SLC33A1 | -
Sphingomyelin Deacylase | H2O + SM pool -> sphingosylphosphorylcholine + R Total | cytosol | - | - | -
(arm) | H2O + sphingosylphosphorylcholine -> pmet_HMR_8246 | cytosol | - | SMPD3 or SMPD2 or SMPD4 or SMPD1 or ENPP7 | -
(No1) | dihydroceramide pool [cytosol] + H+ [cytosol] + NADPH [cytosol] + O2 [cytosol] + 9.61058e-06 prot_Q6QHC5 [extracellular] -> H2O [cytosol] + NADP+ [cytosol] + phytoceramide pool [cytosol] | several | - | DEGS2 | -
(arm) | H2O + phytoceramide pool -> pmet_HMR_0716 | cytosol | - | ACER3 or ASAH1 or ACER1 or ACER2 or ASAH2 | -
(arm) | palmitoyl-CoA + serine -> pmet_HMR_0738 | cytosol | - | SPTLC1 or SPTLC2 or SPTLC3 | -
(No1) | 3-dehydrosphinganine [cytosol] + H+ [cytosol] + NADPH [cytosol] + 0.000259605 prot_Q06136 [extracellular] -> NADP+ [cytosol] + sphinganine [cytosol] | several | - | KDSR | -
(arm) | ATP + sphinganine -> pmet_HMR_0744 | cytosol | - | SPHK2 or DBP or SPHK1 | -
(arm) | acyl-CoA-LD-SM pool + sphinganine -> pmet_HMR_0750 | cytosol | - | CERS4 or CERS5 or CERS2 or CERS3 or CERS6 or CERS1 | -
(reversible) (arm) | fatty acid-LD-SM pool + sphinganine -> pmet_HMR_0753_REV | cytosol | - | ACER3 or ASAH1 or ACER1 or ACER2 or ASAH2 | -
(arm) | dihydroceramide pool + H2O -> pmet_HMR_0753 | cytosol | - | ACER3 or ASAH1 or ACER1 or ACER2 or ASAH2 | -
(arm) | dihydroceramide pool + H+ + NADPH + O2 -> pmet_HMR_0754 | cytosol | - | DEGS1 or DEGS2 | -
(arm) | ATP + sphingosine -> pmet_HMR_0773 | cytosol | - | SPHK2 or DBP or SPHK1 | -
(arm) | H2O + sphingosine-1-phosphate -> pmet_HMR_0775 | cytosol | - | PLPP1 or LPIN2 or LPIN3 or LPIN1 or PLPP2 or PLPP3 | -
(No1) | sphingosine-1-phosphate [cytosol] + 4.65289e-06 prot_O95470 [extracellular] -> ethanolamine-phosphate [cytosol] + hexadecenal [cytosol] | several | - | SGPL1 | -
(No1) | ethanolamine-phosphate [cytosol] + hexadecanal [cytosol] + 4.65289e-06 prot_O95470 [extracellular] -> sphinganine-1-phosphate [cytosol] | several | - | SGPL1 | -
Sphingosine-1-Phosphate Lyase 1 (Cytosol) | sphinganine-1-phosphate -> ethanolamine-phosphate + hexadecanal | cytosol | - | - | -
(arm) | H2O + sphinganine-1-phosphate -> pmet_HMR_0746 | cytosol | - | PLPP1 or LPIN2 or LPIN3 or LPIN1 or PLPP2 or PLPP3 | -
(No1) | H2O + sphingosine-1-phosphate + 7.84683e-07 prot_O14494 -> Pi + sphingosine | extracellular | - | PLPP1 | -
(arm) | H2O + SM pool -> pmet_HMR_0795 | cytosol | - | SMPD3 or SMPD2 or SMPD4 or SMPD1 or ENPP7 | -
(No1) | glucosylceramide pool [Golgi apparatus] + UDP-galactose [Golgi apparatus] + 0.00156937 prot_Q9Y2A9 [extracellular] -> LacCer pool [Golgi apparatus] + UDP [Golgi apparatus] | several | - | B3GNT3 | -
(No1) | LacCer pool [Golgi apparatus] + UDP-galactose [Golgi apparatus] + 4444.44 prot_Q9NPC4 [extracellular] -> globotriaosylceramide [Golgi apparatus] + UDP [Golgi apparatus] | several | - | A4GALT | -
(No1) | globotriaosylceramide [Golgi apparatus] + UDP-N-acetyl-D-galactosamine [Golgi apparatus] + 0.245821 prot_O75752 [extracellular] -> globoside [Golgi apparatus] + UDP [Golgi apparatus] | several | - | B3GALNT1 | -
(No1) | globoside [Golgi apparatus] + UDP-galactose [Golgi apparatus] + 5.46162e-08 prot_Q9Y2C3 [extracellular] -> galactosylgloboside [Golgi apparatus] + H+ [Golgi apparatus] + UDP [Golgi apparatus] | several | - | B3GALT5 | -
(No1) | galactosylgloboside [Golgi apparatus] + UDP-N-acetylglucosamine [Golgi apparatus] + 0.00156937 prot_Q9Y2A9 [extracellular] -> glcnac-gal-globoside [Golgi apparatus] + H+ [Golgi apparatus] + UDP [Golgi apparatus] | several | - | B3GNT3 | -
(No1) | glcnac-gal-globoside [Golgi apparatus] + UDP-galactose [Golgi apparatus] + 0.00156937 prot_Q9Y2A9 [extracellular] -> gal-glcnac-gal-globoside [Golgi apparatus] + UDP [Golgi apparatus] | several | - | B3GNT3 | -
(arm) | CMP-N-acetylneuraminate + galactosylgloboside -> pmet_HMR_8155 | Golgi apparatus | - | ST3GAL1 or ST3GAL4 or ST3GAL2 | -
(arm) | galactosylgloboside + GDP-L-fucose -> pmet_HMR_8221 | Golgi apparatus | - | FUT1 or FUT2 | -
(No1) | globoside [Golgi apparatus] + N-acetylgalactosamine [Golgi apparatus] + 0.00156937 prot_Q9Y2A9 [extracellular] -> beta-GalNAc-globoside [Golgi apparatus] + H2O [Golgi apparatus] | several | - | B3GNT3 | -
(No1) | globoside [Golgi apparatus] + UDP-N-acetyl-D-galactosamine [Golgi apparatus] + 8.00512e-05 prot_Q8N5D6 [extracellular] -> alpha-GalNAc-globoside [Golgi apparatus] + UDP [Golgi apparatus] | several | - | GBGT1 | -
(No1) | globotriaosylceramide [Golgi apparatus] + UDP-galactose [Golgi apparatus] + 0.00156937 prot_Q9Y2A9 [extracellular] -> galthcrm heparan sulfate [Golgi apparatus] + UDP [Golgi apparatus] | several | - | B3GNT3 | -
(No1) | galthcrm heparan sulfate [Golgi apparatus] + UDP-galactose [Golgi apparatus] + 0.00156937 prot_Q9Y2A9 [extracellular] -> galgalthcrm heparan sulfate [Golgi apparatus] + UDP [Golgi apparatus] | several | - | B3GNT3 | -
(No1) | galgalthcrm heparan sulfate [Golgi apparatus] + UDP-galactose [Golgi apparatus] + 0.00156937 prot_Q9Y2A9 [extracellular] -> galgalgalthcrm heparan sulfate [Golgi apparatus] + UDP [Golgi apparatus] | several | - | B3GNT3 | -
(No1) | LacCer pool [Golgi apparatus] + UDP-N-acetyl-D-galactosamine [Golgi apparatus] + 3.04181e-08 prot_Q00973 [extracellular] -> GA2 [Golgi apparatus] + UDP [Golgi apparatus] | several | - | B4GALNT1 | -
(No1) | GA2 [Golgi apparatus] + UDP-galactose [Golgi apparatus] + 5.46162e-08 prot_O96024 [extracellular] -> GA1 [Golgi apparatus] + UDP [Golgi apparatus] | several | - | B3GALT4 | -
(arm) | CMP-N-acetylneuraminate + GA1 -> pmet_HMR_8167 | Golgi apparatus | - | ST3GAL1 or ST3GAL4 or ST3GAL2 | -
(No1) | CMP-N-acetylneuraminate [Golgi apparatus] + GA2 [Golgi apparatus] + 0.00047081 prot_Q9UJ37 [extracellular] -> CMP [Golgi apparatus] + GM2alpha [Golgi apparatus] | several | - | ST6GALNAC2 | -
(No1) | GM2alpha [Golgi apparatus] + UDP-galactose [Golgi apparatus] + 0.00156937 prot_Q9Y2A9 [extracellular] -> GM1alpha [Golgi apparatus] + UDP [Golgi apparatus] | several | - | B3GNT3 | -
(No1) | CMP-N-acetylneuraminate [Golgi apparatus] + GM1alpha [Golgi apparatus] + 0.00047081 prot_Q9UJ37 [extracellular] -> CMP [Golgi apparatus] + GD1beta [Golgi apparatus] | several | - | ST6GALNAC2 | -
(No1) | CMP-N-acetylneuraminate [Golgi apparatus] + LacCer pool [Golgi apparatus] + 0.459289 prot_Q9UNP4 [extracellular] -> CMP [Golgi apparatus] + GM3 [Golgi apparatus] | several | - | ST3GAL5 | -
(No1) | CMP-N-acetylneuraminate [Golgi apparatus] + GM3 [Golgi apparatus] + 0.0160333 prot_Q92185 [extracellular] -> CMP [Golgi apparatus] + GD3 [Golgi apparatus] | several | - | ST8SIA1 | -
HMR_8226 | acetyl-CoA + GD3 -> 9-O-acetylated-GD3 + CoA | Golgi apparatus | - | SLC33A1 | -
(No1) | CMP-N-acetylneuraminate [Golgi apparatus] + GD3 [Golgi apparatus] + 0.00047081 prot_O15466 [extracellular] -> CMP [Golgi apparatus] + GT3 [Golgi apparatus] | several | - | ST8SIA5 | -
HMR_8228 | acetyl-CoA + GT3 -> 9-O-acetylated-GT3 + CoA | Golgi apparatus | - | SLC33A1 | -
(No1) | GT3 [Golgi apparatus] + UDP-N-acetyl-D-galactosamine [Golgi apparatus] + 3.04181e-08 prot_Q00973 [extracellular] -> GT2 [Golgi apparatus] + UDP [Golgi apparatus] | several | - | B4GALNT1 | -
(No1) | GT2 [Golgi apparatus] + UDP-galactose [Golgi apparatus] + 5.46162e-08 prot_O96024 [extracellular] -> GT1c [Golgi apparatus] + UDP [Golgi apparatus] | several | - | B3GALT4 | -
(No1) | CMP-N-acetylneuraminate [Golgi apparatus] + GT1c [Golgi apparatus] + 0.00047081 prot_Q9UJ37 [extracellular] -> CMP [Golgi apparatus] + GQ1c [Golgi apparatus] | several | - | ST6GALNAC2 | -
(No1) | CMP-N-acetylneuraminate [Golgi apparatus] + GQ1c [Golgi apparatus] + 0.00047081 prot_Q9UJ37 [extracellular] -> CMP [Golgi apparatus] + GP1c [Golgi apparatus] | several | - | ST6GALNAC2 | -
(No1) | CMP-N-acetylneuraminate [Golgi apparatus] + GQ1c [Golgi apparatus] + 0.00047081 prot_O15466 [extracellular] -> CMP [Golgi apparatus] + GP1calpha [Golgi apparatus] | several | - | ST8SIA5 | -
Beta-1, 4 N-Acetylgalactosaminyltransferase (No1) | GT3 [Golgi apparatus] + UDP-N-acetyl-D-galactosamine [Golgi apparatus] + 3.04181e-08 prot_Q00973 [extracellular] -> GT2 [Golgi apparatus] + H+ [Golgi apparatus] + UDP [Golgi apparatus] | several | - | B4GALNT1 | -
(No1) | GD3 [Golgi apparatus] + UDP-N-acetyl-D-galactosamine [Golgi apparatus] + 3.04181e-08 prot_Q00973 [extracellular] -> GD2 [Golgi apparatus] + UDP [Golgi apparatus] | several | - | B4GALNT1 | -
(No1) | GD2 [Golgi apparatus] + UDP-galactose [Golgi apparatus] + 5.46162e-08 prot_O96024 [extracellular] -> GD1b [Golgi apparatus] + UDP [Golgi apparatus] | several | - | B3GALT4 | -
(arm) | CMP-N-acetylneuraminate + GD1b -> pmet_HMR_8189 | Golgi apparatus | - | ST3GAL1 or ST3GAL4 or ST3GAL2 | -
Beta-1, 4 N-Acetylgalactosaminyltransferase (No1) | GD3 [Golgi apparatus] + UDP-N-acetyl-D-galactosamine [Golgi apparatus] + 3.04181e-08 prot_Q00973 [extracellular] -> GD2 [Golgi apparatus] + H+ [Golgi apparatus] + UDP [Golgi apparatus] | several | - | B4GALNT1 | -
(No1) | GM3 [Golgi apparatus] + UDP-N-acetyl-D-galactosamine [Golgi apparatus] + 3.04181e-08 prot_Q00973 [extracellular] -> GM2 [Golgi apparatus] + UDP [Golgi apparatus] | several | - | B4GALNT1 | -
(No1) | GM2 [Golgi apparatus] + UDP-galactose [Golgi apparatus] + 5.46162e-08 prot_O96024 [extracellular] -> GM1 [Golgi apparatus] + UDP [Golgi apparatus] | several | - | B3GALT4 | -
(arm) | CMP-N-acetylneuraminate + GM1 -> pmet_HMR_8188 | Golgi apparatus | - | ST3GAL1 or ST3GAL4 or ST3GAL2 | -
(No1) | CMP-N-acetylneuraminate [Golgi apparatus] + sialyl-galactosylgloboside [Golgi apparatus] + 0.00047081 prot_Q9UJ37 [extracellular] -> CMP [Golgi apparatus] + sialyl(1,3)-sialyl(2,6)-galactosylgloboside [Golgi apparatus] | several | - | ST6GALNAC2 | -
(No1) | CMP-N-acetylneuraminate [Golgi apparatus] + sialyl-galactosylgloboside [Golgi apparatus] + 0.00047081 prot_Q9UJ37 [extracellular] -> CMP [Golgi apparatus] + sialyl(2,3)-sialyl(2,6)-galactosylgloboside [Golgi apparatus] | several | - | ST6GALNAC2 | -
(No1) | CMP-N-acetylneuraminate [Golgi apparatus] + sialyl-galactosylgloboside [Golgi apparatus] + 0.0160333 prot_Q92185 [extracellular] -> CMP [Golgi apparatus] + disialylgalactosylgloboside [Golgi apparatus] | several | - | ST8SIA1 | -
(arm) | CMP-N-acetylneuraminate + GM1b -> pmet_HMR_8168 | Golgi apparatus | - | ST6GALNAC5 or ST6GALNAC4 or ST6GALNAC6 or ST6GALNAC3 | -
(No1) | CMP-N-acetylneuraminate [Golgi apparatus] + GD1alpha [Golgi apparatus] + 0.00047081 prot_Q9UJ37 [extracellular] -> CMP [Golgi apparatus] + GT1aalpha [Golgi apparatus] | several | - | ST6GALNAC2 | -
(No1) | CMP-N-acetylneuraminate [Golgi apparatus] + GT1aalpha [Golgi apparatus] + 0.00047081 prot_Q9UJ37 [extracellular] -> CMP [Golgi apparatus] + GQ1balpha [Golgi apparatus] | several | - | ST6GALNAC2 | -
(No1) | CMP-N-acetylneuraminate [Golgi apparatus] + GM1b [Golgi apparatus] + 0.00047081 prot_O15466 [extracellular] -> CMP [Golgi apparatus] + GD1c [Golgi apparatus] | several | - | ST8SIA5 | -
(No1) | CMP-N-acetylneuraminate [Golgi apparatus] + GD1a [Golgi apparatus] + 0.00047081 prot_Q969X2 [extracellular] -> CMP [Golgi apparatus] + GT1aalpha [Golgi apparatus] | several | - | ST6GALNAC6 | -
(No1) | CMP-N-acetylneuraminate [Golgi apparatus] + GT1b [Golgi apparatus] + 0.00047081 prot_Q969X2 [extracellular] -> CMP [Golgi apparatus] + GQ1balpha [Golgi apparatus] | several | - | ST6GALNAC6 | -
(No1) | CMP-N-acetylneuraminate [Golgi apparatus] + GT1b [Golgi apparatus] + 0.00047081 prot_O15466 [extracellular] -> CMP [Golgi apparatus] + GQ1b [Golgi apparatus] | several | - | ST8SIA5 | -
(No1) | CMP-N-acetylneuraminate [Golgi apparatus] + GD1a [Golgi apparatus] + 0.00047081 prot_O15466 [extracellular] -> CMP [Golgi apparatus] + GT1a [Golgi apparatus] | several | - | ST8SIA5 | -
(No1) | alpha-GalNAc-globoside [lysosome] + UDP [lysosome] + 1.70416e-05 prot_P17050 [extracellular] -> globoside [lysosome] + UDP-N-acetyl-D-galactosamine [lysosome] | several | - | NAGA | -
(No1) | H2O [lysosome] + LacCer pool [lysosome] + 1.90694e-06 prot_P16278 [extracellular] -> galactose [lysosome] + glucosylceramide pool [lysosome] | several | - | GLB1 | -
(No1) | D-galactosyl-N-acylsphingosine [Golgi apparatus] + PAPS [Golgi apparatus] + 0.000257202 prot_Q99999 [extracellular] -> PAP [Golgi apparatus] + sulfatide galactocerebroside [Golgi apparatus] | several | - | GAL3ST1 | -
(No1) | H2O [lysosome] + sulfatide galactocerebroside [lysosome] + 1.65344e-05 prot_P15289 [extracellular] -> D-galactosyl-N-acylsphingosine [lysosome] + sulfate [lysosome] | several | - | ARSA | -
(No1) | D-galactosyl-N-acylsphingosine [lysosome] + H2O [lysosome] + 0.000182749 prot_P54803 [extracellular] -> ceramide pool [lysosome] + galactose [lysosome] | several | - | GALC | -
(No1) | ceramide pool [lysosome] + H2O [lysosome] + 3.04664e-05 prot_Q13510 [extracellular] -> fatty acid-LD-TG1 pool [lysosome] + sphingosine [lysosome] | several | - | ASAH1 | -
N-Acylsphingosine Amidohydrolase (No1) | ceramide pool [lysosome] + H2O [lysosome] + 3.04664e-05 prot_Q13510 [extracellular] -> sphingosine [lysosome] + R Total [lysosome] | several | - | ASAH1 | -
(No1) | digalactosylceramide [Golgi apparatus] + PAPS [Golgi apparatus] + 0.000257202 prot_Q99999 [extracellular] -> digalactosylceramidesulfate [Golgi apparatus] + PAP [Golgi apparatus] | several | - | GAL3ST1 | -
(No1) | digalactosylceramide [lysosome] + H2O [lysosome] + 2.77778e-11 prot_P06280 [extracellular] -> D-galactosyl-N-acylsphingosine [lysosome] + galactose [lysosome] | several | - | GLA | -
(No1) | dihydroceramide pool [cytosol] + NADP+ [cytosol] + 0.000793651 prot_O15121 [extracellular] -> ceramide pool [cytosol] + H+ [cytosol] + NADPH [cytosol] | several | - | DEGS1 | -
(arm) | ceramide pool + PC-LD pool -> pmet_HMR_0736 | cytosol | - | SGMS2 or SGMS1 | -
(arm) | ceramide pool + CoA -> pmet_HMR_0758 | cytosol | - | CERS4 or CERS5 or CERS2 or CERS3 or CERS6 or CERS1 | -
(No1) | ATP [cytosol] + ceramide pool [cytosol] + 0.000292193 prot_Q8TCT0 [extracellular] -> ADP [cytosol] + ceramide-1P pool [cytosol] | several | - | CERK | -
(arm) | ceramide-1P pool + H2O -> pmet_HMR_0767 | cytosol | - | PLPP1 or LPIN2 or PLPPR2 or PLPPR4 or PLPPR3 or LPIN3 or LPIN1 or PLPP2 or PLPP5 or PLPP3 or PLPP4 | -
(No1) | ceramide pool [cytosol] + UDP-glucose [cytosol] + 0.103218 prot_Q16739 [extracellular] -> glucosylceramide pool [cytosol] + UDP [cytosol] | several | - | UGCG | -
(arm) | glucosylceramide pool + H2O -> pmet_HMR_0762 | cytosol | - | GBA2 or GBA1 or GBA3 | -
(No1) | dihydroceramide pool [cytosol] + FAD [cytosol] + 0.000793651 prot_O15121 [extracellular] -> ceramide pool [cytosol] + FADH2 [cytosol] | several | - | DEGS1 | -
(No1) | H2O [endoplasmic reticulum] + sphinganine-1-phosphate [endoplasmic reticulum] + 2.86074e-07 prot_Q9BX95 [extracellular] -> Pi [endoplasmic reticulum] + sphinganine [endoplasmic reticulum] | several | - | SGPP1 | -
(No1) | H2O [endoplasmic reticulum] + sphingosine-1-phosphate [endoplasmic reticulum] + 2.86074e-07 prot_Q9BX95 [extracellular] -> Pi [endoplasmic reticulum] + sphingosine [endoplasmic reticulum] | several | - | SGPP1 | -
(No1) | H2O [endoplasmic reticulum] + sphingosine-1-phosphate [endoplasmic reticulum] + 4.65289e-06 prot_O95470 [extracellular] -> ethanolamine-phosphate [endoplasmic reticulum] + palmitate [endoplasmic reticulum] | several | - | SGPL1 | -
(No1) | H2O [Golgi apparatus] + SM pool [Golgi apparatus] + 6.19302e-07 prot_Q9NY59 [extracellular] -> ceramide pool [Golgi apparatus] + phosphocholine [Golgi apparatus] | several | - | SMPD3 | -
(arm) | ceramide pool + PC-LD pool -> pmet_HMR_0735 | Golgi apparatus | - | SGMS2 or SGMS1 | -
(No1) | ceramide pool [endoplasmic reticulum] + UDP-glucose [endoplasmic reticulum] + 0.103218 prot_Q16739 [extracellular] -> glucosylceramide pool [endoplasmic reticulum] + UDP [endoplasmic reticulum] | several | - | UGCG | -
(arm) | glucosylceramide pool + UDP-galactose -> pmet_HMR_0765 | endoplasmic reticulum | - | GLT8D1 or B4GALT7 or PIGV or PIGB or POMGNT1 or B4GALT1 or UGGT2 or GALNTL5 or GALNT7 or B4GALT2 or A4GNT or B4GALT6 or PIGZ or GLT8D2 or B4GALT4 or GCNT7 or STT3A or UGGT1 or B4GALNT3 or PIGM or OGT or GBGT1 or B3GNT7 or B4GALT5 or B4GALT3 or B3GALT2 or B3GALNT2 or POGLUT1 or STT3B or B4GALNT2 or MGAT5B or B3GNT2 or B3GALT1 or FUT9 or POFUT3 or QTGAL or B3GNT4 or B3GNT5 or B3GNT8 or B3GNT3 or FUT7 or B4GALNT4 or B3GALT5 or B3GLCT or ENSG00000189366 or FUT4 or POFUT4 or B3GNT6 or GLT6D1 or MGAT4D or B3GNT9 or ALG1L2 | -
Beta-1, 4 N-Acetylgalactosaminyltransferase (No1) | UDP-N-acetyl-D-galactosamine [Golgi apparatus] + Galactosyl Glucosyl Ceramide [Golgi apparatus] + 3.04181e-08 prot_Q00973 [extracellular] -> GA2 [Golgi apparatus] + H+ [Golgi apparatus] + UDP [Golgi apparatus] | several | - | B4GALNT1 | -
Alkaline Ceramidase 2 (Acer2) Or Alkaline Ceramidase 3 (Acer3) (arm) | H2O + dihydroceramide pool -> pmet_ACER22g | Golgi apparatus | - | ACER3 or ACER2 | -
Alkaline Ceramidase 3 (Acer3) Or Alkaline Ceramidase 2 (Acer2) (arm) | H2O + Phytoceramide -> pmet_ACER23g | Golgi apparatus | - | ACER3 or ACER2 | -
Alkaline Ceramidase 3 (Acer3) (No1) | H2O [endoplasmic reticulum] + Phytoceramide [endoplasmic reticulum] + 1.66135e-07 prot_Q9NUN7 [extracellular] -> R Total [endoplasmic reticulum] + Phytosphingosine [endoplasmic reticulum] | several | - | ACER3 | -
Beta-Galactosidase, Lysosomal (arm) | H2O + Ganglioside Gm1 -> pmet_BGAL1l | lysosome | - | CTSA or GALNS or GLB1 or GM2A or NEU1 or PSAP | -
Beta-Galactosidase, Lysosomal (arm) | H2O + GA1 -> pmet_BGAL2l | lysosome | - | CTSA or GALNS or GLB1 or GM2A or NEU1 or PSAP | -
Beta-Galactosidase, Lysosomal (No1) | H2O [lysosome] + GD1b [lysosome] + 1.90694e-06 prot_P16278 [extracellular] -> galactose [lysosome] + GD2 [lysosome] | several | - | GLB1 | -
Hexosaminidase A, Lysosomal (arm) | H2O + GD2 -> pmet_HEXA2l | lysosome | - | HEXB or HEXA | -
Sphingolipid C-4 Hydroxylase (Des2) (No1) | dihydroceramide pool [cytosol] + H+ [cytosol] + NADPH [cytosol] + O2 [cytosol] + 9.61058e-06 prot_Q6QHC5 [extracellular] -> H2O [cytosol] + NADP+ [cytosol] + Phytoceramide [cytosol] | several | - | DEGS2 | -
Alpha-Galactosidase, Lysosomal (arm) | globotriaosylceramide + H2O -> pmet_GLA2l | lysosome | - | GLA or PSAP | -
Hexosaminidase A, Lysosomal (arm) | H2O + N-Acetyl-Beta-D-Galactosaminyl-(1->4)-[Alpha-N-Acetylneuraminosyl-(2->3)]-Beta-D-Galactosyl-Beta-D-Glucosyl-(1<->1)-Ceramide Anion -> pmet_HEXA1l | lysosome | - | HEXB or GM2A or HEXA | -
Hexosaminidase A;Lysosomal Or Hexosaminidase B;Lysosomal (arm) | H2O + GA2 -> pmet_HEXAHBl | lysosome | - | HEXB or GM2A or HEXA | -
Sialidase, Lysosomal (Neu1) (arm) | GM3 + H2O -> pmet_NEU11l | lysosome | - | CTSA or GALNS or GLB1 or NEU1 | -
Sialidase, Cytosol (Neu2) (No1) | GD1a [cytosol] + H2O [cytosol] + 1.20773e-05 prot_Q9Y3R4 [extracellular] -> N-acetylneuraminate [cytosol] + Ganglioside Gm1 [cytosol] | several | - | NEU2 | -
Sialidase, Cytosol (Neu2) (No1) | H2O [cytosol] + Ganglioside Gm1 [cytosol] + 1.20773e-05 prot_Q9Y3R4 [extracellular] -> GA1 [cytosol] + N-acetylneuraminate [cytosol] | several | - | NEU2 | -
Sialidase, Cytosol (Neu2) (No1) | GD1b [cytosol] + H2O [cytosol] + 1.20773e-05 prot_Q9Y3R4 [extracellular] -> N-acetylneuraminate [cytosol] + Ganglioside Gm1 [cytosol] | several | - | NEU2 | -
Sialidase, Plasma Membrane (Neu3) (No1) | H2O + GD1a + 1.20773e-05 prot_Q9UQ49 -> N-acetylneuraminate + Ganglioside Gm1 | extracellular | - | NEU3 | -
Sialidase, Plasma Membrane (Neu3) (No1) | GQ1b + H2O + 1.20773e-05 prot_Q9UQ49 -> N-acetylneuraminate + GT1b | extracellular | - | NEU3 | -
Sialidase, Plasma Membrane (Neu3) (No1) | H2O + GT1b + 1.20773e-05 prot_Q9UQ49 -> N-acetylneuraminate + GD1b | extracellular | - | NEU3 | -
Sialidase, Plasma Membrane (Neu3) (No1) | H2O + GD1b + 1.20773e-05 prot_Q9UQ49 -> N-acetylneuraminate + Ganglioside Gm1 | extracellular | - | NEU3 | -
Sialidase, Plasma Membrane (Neu3) (No1) | H2O + GD2 + 1.20773e-05 prot_Q9UQ49 -> N-acetylneuraminate + N-Acetyl-Beta-D-Galactosaminyl-(1->4)-[Alpha-N-Acetylneuraminosyl-(2->3)]-Beta-D-Galactosyl-Beta-D-Glucosyl-(1<->1)-Ceramide Anion | extracellular | - | NEU3 | -
Hexosaminidase A, Plasma Membrane (arm) | H2O + N-Acetyl-Beta-D-Galactosaminyl-(1->4)-[Alpha-N-Acetylneuraminosyl-(2->3)]-Beta-D-Galactosyl-Beta-D-Glucosyl-(1<->1)-Ceramide Anion -> pmet_HEXA3e | extracellular | - | HEXB or GM2A or HEXA | -
Sialidase, Nucleus (Neu3 Or Neu1) (arm) | H2O + GD1a -> pmet_NEU38n | nucleus | - | NEU3 or NEU1 | -
Sialidase, Plasma Membrane (Neu3) (No1) | H2O + GM1b + 1.20773e-05 prot_Q9UQ49 -> N-acetylneuraminate + GA1 | extracellular | - | NEU3 | -
Sphingosine Kinase 1 (No1) | ATP [cytosol] + Phytosphingosine [cytosol] + 0.00650533 prot_Q9NYA1 [extracellular] -> ADP [cytosol] + H+ [cytosol] + Phytosphingosine-1-Phosphate [cytosol] | several | - | SPHK1 | -
Sphingosine Kinase 2 (No1) | ATP [nucleus] + sphingosine [nucleus] + 0.00650533 prot_Q9NRA0 [extracellular] -> ADP [nucleus] + H+ [nucleus] + sphingosine-1-phosphate [nucleus] | several | - | SPHK2 | -
Sphingosine Kinase 2 (No1) | ATP [nucleus] + sphinganine [nucleus] + 0.00650533 prot_Q9NRA0 [extracellular] -> ADP [nucleus] + H+ [nucleus] + sphinganine-1-phosphate [nucleus] | several | - | SPHK2 | -
Sphingomyelin Synthase | ceramide pool + PC-LD pool -> 1,2-diacylglycerol-LD-TAG pool + SM pool | nucleus | - | NEU3 or NEU1 | -
Neutral Sphingomyelinase (No1) | H2O [nucleus] + SM pool [nucleus] + 6.19302e-07 prot_Q9NY59 [extracellular] -> H+ [nucleus] + ceramide pool [nucleus] + phosphocholine [nucleus] | several | - | SMPD3 | -
(arm) | galactose + glucosylceramide pool -> pmet_HMR_0766 | extracellular | - | LCT or GLB1L or GLB1 | -
Beta-Galactosidase, Plasma Membrane (No1) | H2O + Galactosyl Glucosyl Ceramide + 1.90694e-06 prot_P16278 -> galactose + glucosylceramide pool | extracellular | - | GLB1 | -
Beta-Glucosidase, Plasma Membrane (Gba2) (No1) | glucosylceramide pool + H2O + 7.93651e-06 prot_Q9HCG7 -> glucose + ceramide pool | extracellular | - | GBA2 | -
Sphingomyelin Synthase 2 (No1) | PC-LD pool + ceramide pool + 0.000179211 prot_Q8NHU3 -> 1,2-diacylglycerol-LD-TAG pool + SM pool | extracellular | - | SGMS2 | -
Sialidase, Plasma Membrane (Neu3) (No1) | H2O + GM3 + 1.20773e-05 prot_Q9UQ49 -> N-acetylneuraminate + Galactosyl Glucosyl Ceramide | extracellular | - | NEU3 | -
Sialidase, Plasma Membrane (Neu3) (No1) | H2O + GD3 + 1.20773e-05 prot_Q9UQ49 -> N-acetylneuraminate + GM3 | extracellular | - | NEU3 | -
Alpha-N-Acetylneuraminate Alpha-2, 8-Sialyltransferase (No1) | GM3 + CMP-N-acetylneuraminate + 0.00047081 prot_Q92187 -> CMP + H+ + GD3 | extracellular | - | ST8SIA4 | -

Subsystem: Sphingolipid metabolism